# Phenazine biosynthesis - Kitasatospora sp. CMC57
KEGG pathway kic00405
Organism: Kitasatospora sp. CMC57 (Prokaryotes > Bacteria > Actinomycetota > Kitasatospora)
Derived from the reference map by orthology, which does not show that the pathway is active here.
Only part of this genome's gene assignments is listed here.
Class: Metabolism > Biosynthesis of other secondary metabolites

Reactions
Chorismate => 2-Amino-2-deoxyisochorismate. 2-Amino-2-deoxyisochorismate + L-Glutamate <=> Chorismate + L-Glutamine (R08956, EC 2.6.1.86). Catalysed by 2-amino-4-deoxychorismate synthase: phzE (KCMC57_up33940).
